One subsystem of RAW264_7_v2 (chebaleksandr/MACROPHAGE_BI_2018), a genome-scale metabolic model of Mus musculus: 6 reactions and 5 genes.

reaction | equation | compartment | EC | gene rule | PMID
Cysteine oxidase | L-Cysteine + O2 → 3-Sulfino-L-alanine + 2 H+ | cytoplasm | 1.13.11.20 | Cdo1 | -
3-Sulfino-L-alanine carboxy-lyase | 3-Sulfino-L-alanine + H+ → CO2 + Hypotaurine | cytoplasm | 4.1.1.29 | (Csad) or (Gad1) or (Gad2) or (Gad1) | -
Hypotaurine oxidase | 2 H+ + 2 Hypotaurine + O2 → 2 Taurine | cytoplasm | - | - | -
Taurine transport (sodium symport) (cytosol to peroxisome) | Sodium [cytoplasm] + Taurine [cytoplasm] ⇌ Sodium [peroxisome] + Taurine [peroxisome] | several | - | Slc6a6 | -
Cysteinesulfinic acid oxidase | 2 3-Sulfino-L-alanine + 2 H+ + O2 → 2 L-Cysteate | cytoplasm | - | - | -
3-Sulfoalanine carboxy-lyase | L-Cysteate + H+ → CO2 + Taurine | cytoplasm | 4.1.1.15, 4.1.1.29 | (Csad) or (Gad1) or (Gad2) or (Gad1) | -

Genes: Csad, Gad1, Gad2, Cdo1, Slc6a6

Subsystem: Taurine and hypotaurine metabolism